Ascorbate and aldarate metabolism in an organism or community that the file does not name
Subsystem of IFFL_catalytic_stage2 (tkn-tub/bioelectrodynamics), a genome-scale metabolic model of an organism or community that the file does not name. It holds 8 reactions.
The model file names no subsystems; reactions are grouped by the subsystem or pathway that their identifiers have in BiGG, VMH, KEGG or MetaCyc, so a group may be only a fragment of its pathway.

- L-Gulonate + H+ ⇌ L-Gulono-1,4-Lactone + H2O in the cytosol. Gluconolactonase, Endoplasmic Reticulum (EC 3.1.1.17), no gene assigned.
- L-Gulono-1,4-Lactone + NADP+ ⇌ D-Glucurono-6,3-Lactone + H+ + NADPH in the cytosol. Glucuronolactone Reductase (EC 1.1.1.20), no gene assigned.
- D-Glucuronate + H+ ⇌ D-Glucurono-6,3-Lactone + H2O in the cytosol. Uronolactonase, Endoplasmic Reticulum (EC 3.1.1.19), no gene assigned.
- L-Ascorbate + 3 H+ + 2 Superoxide → Dehydroascorbide + 2 Hydrogen Peroxide in the cytosol. Ascorbic Acid Oxidase, no gene assigned.
- Dehydroascorbide + H2O → (4R,5S)-4,5,6-Trihydroxy-2,3-Dioxohexanoate + H+ in the cytosol. L-Dehydroascorbate Lactonohydrolase (EC 3.1.1.17), no gene assigned.
- (4R,5S)-4,5,6-Trihydroxy-2,3-Dioxohexanoate + Hydrogen Peroxide → 2 H+ + Oxalate + L-Threonate in the cytosol. 2, 3-Dioxo-L-Gulonate:Hydrogen Peroxide Oxireductase, no gene assigned.
- Dehydroascorbide + NADPH → L-Ascorbate + NADP+ in the cytosol. Dehydroascorbate Reductase (EC 1.6.5.4), no gene assigned.
- Dehydroascorbide + 2 Reduced Glutathione → L-Ascorbate + Glutathione Disulfide (Oxidized Glutathione) + H+ in the cytosol. Glutathione Dehydrogenase (Dehydroascorbate Reductase) (EC 1.8.5.1), no gene assigned.